metaCyc (sthiele/pyasp): L-leucine degradation I
Organism: an organism or community that the file does not name
4 reactions.
The model file names no subsystems; reactions are grouped by the subsystem or pathway that their identifiers have in BiGG, VMH, KEGG or MetaCyc, so a group may be only a fragment of its pathway.

1. 3-methylbutanoyl-CoA:(acceptor) oxidoreductase (RXN0-2301)
   isovaleryl-CoA: C26H40N7O17P3S + an oxidized electron acceptor: ⇌ 3-methylcrotonyl-CoA: C26H38N7O17P3S + a reduced electron acceptor: H2an oxidized electron acceptor  (CCO-CYTOSOL)

2. 3-Methylcrotonoyl-CoA:carbon-dioxide ligase (ADP-forming) (METHYLCROTONYL-COA-CARBOXYLASE-RXN)
   ATP: C10H13N5O13P3 + 3-methylcrotonyl-CoA: C26H38N7O17P3S + bicarbonate: CHO3 ⇌ 2 H+: H + ADP: C10H12N5O10P2 + phosphate: HO4P + 3-methylglutaconyl-CoA: C27H37N7O19P3S  (CCO-CYTOSOL)

3. (S)-3-Hydroxy-3-methylglutaryl-CoA hydro-lyase (METHYLGLUTACONYL-COA-HYDRATASE-RXN)
   H2O: H2O + 3-methylglutaconyl-CoA: C27H37N7O19P3S ⇌ (S)-3-hydroxy-3-methylglutaryl-CoA: C27H39N7O20P3S  (CCO-CYTOSOL)

4. (S)-3-Hydroxy-3-methylglutaryl-CoA acetoacetate-lyase (HYDROXYMETHYLGLUTARYL-COA-LYASE-RXN)
   (S)-3-hydroxy-3-methylglutaryl-CoA: C27H39N7O20P3S ⇌ acetoacetate: C4H5O3 + acetyl-CoA: C23H34N7O17P3S  (CCO-CYTOSOL)